Exchange and demand reactions in Liquorilactobacillus mali KCTC 3596 = DSM 20444
Subsystem of Lactobacillus mali KCTC 3596 = DSM 20444 (Tjmoutinho/Lactobacillus), a genome-scale metabolic model of Liquorilactobacillus mali KCTC 3596 = DSM 20444. It holds 88 reactions.

Boundary reactions, extracellular, both ways: H+; L-methionine R-oxide; Pb; L-alanylglycine; ala-L-Thr-L; ala-L-glu-L; Salicin; Cd2+; GLUM; D-Fructose; Glycerol-3-phosphate; H2O; Cu2+; D-Mannitol; Cys-Gly; NH3; Ni2+; Fe2+; Maltose; Glycerol; Gly-Met; Phosphate; L-Methionine; Zn2+; ala-L-asp-L; Sucrose; Dulcose; Gly-Phe; Xylose; D-Methionine; N-Acetyl-D-glucosamine; Butyro-betaine; Gly-Cys; Ursin; XAN; Gly-Gln; Allantoin; Riboflavin; Sorbitol; L-Malate; 2-Oxoglutarate; Cytosine; Mg; Na+; D-Mannose; Thiamin; L-Lysine; BET; Gly-Tyr; fe3; Mn2+; Co2+; ARSENOBETAINE; L-Methionine S-oxide; Cl-; Hg2+; Ala-Leu; gly-asp-L; D-Glucose; TRHL; HYXN; crotonobetaine; gly-pro-L; Gly-Leu; BIOT; O2; gly-glu-L; Ala-Gln; Uracil; met-L-ala-L; gly-asn-L; K+; Ala-His; CELB; CO2; Sulfate; Nicotinamide ribonucleotide; Folate; Heme; L-Tryptophan; Ca2+; Menaquinone 7; PAN; Lanosterol; ocdca; L-Isoleucine; Spermidine.
Boundary reactions, cytosol, both ways: Biomass.